BiGGr 562_11479: Transport, Outer Membrane Porin (part 1 of 2)
Organism: Escherichia coli (genome 562.11479)
268 reactions and 8 genes.
The model file names no subsystems; reactions are grouped by the subsystem or pathway that their identifiers have in BiGG, VMH, KEGG or MetaCyc, so a group may be only a fragment of its pathway.

- meso-2,6-diaminopimelic acid dizwitterion [extracellular space] ⇌ meso-2,6-diaminopimelic acid dizwitterion [periplasm]. meso-2,6-Diaminoheptanedioate transport via diffusion (extracellular to periplasm), encoded by FHEAKKOM_01144 or FHEAKKOM_00485 or FHEAKKOM_00020 or FHEAKKOM_04010.
- trans-3-coumarate [extracellular space] ⇌ trans-3-coumarate [periplasm]. 3-hydroxycinnamic acid transport via diffusion (extracellular to periplasm), encoded by FHEAKKOM_01144 or FHEAKKOM_00485 or FHEAKKOM_00020 or FHEAKKOM_04010.
- 3-(3-hydroxyphenyl)propanoate [extracellular space] ⇌ 3-(3-hydroxyphenyl)propanoate [periplasm]. 3-(3-hydroxyphenyl)propionate transport via diffusion (extracellular to periplasm), encoded by FHEAKKOM_00485 or FHEAKKOM_00020 or FHEAKKOM_04010 or FHEAKKOM_01144.
- acetate [extracellular space] ⇌ acetate [periplasm]. Acetate transport via diffusion (extracellular to periplasm), encoded by FHEAKKOM_01144 or FHEAKKOM_00485 or FHEAKKOM_00020 or FHEAKKOM_04010.
- acetaldehyde [extracellular space] ⇌ acetaldehyde [periplasm]. acetaldehyde transport via diffusion (extracellular to periplasm), encoded by FHEAKKOM_01144 or FHEAKKOM_00485 or FHEAKKOM_00020 or FHEAKKOM_04010.
- N-acetyl-D-mannosamine [extracellular space] ⇌ N-acetyl-D-mannosamine [periplasm]. N-acetyl-D-mannosamine transport via diffusion (extracellular to periplasm), encoded by FHEAKKOM_04010 or FHEAKKOM_01144 or FHEAKKOM_00485 or FHEAKKOM_00020.
- L-glutamate(1-) [extracellular space] ⇌ L-glutamate(1-) [periplasm]. L-glutamate transport via diffusion (extracellular to periplasm), encoded by FHEAKKOM_01144 or FHEAKKOM_00485 or FHEAKKOM_00020 or FHEAKKOM_04010.
- glycine [extracellular space] ⇌ glycine [periplasm]. Glycine transport via diffusion (extracellular to periplasm), encoded by FHEAKKOM_01144 or FHEAKKOM_00485 or FHEAKKOM_00020 or FHEAKKOM_04010.
- D-glyceraldehyde [extracellular space] ⇌ D-glyceraldehyde [periplasm]. Glyceraldehyde transport via diffusion (extracellular to periplasm), encoded by FHEAKKOM_01144 or FHEAKKOM_00485 or FHEAKKOM_00020 or FHEAKKOM_04010.
- glycine betaine [extracellular space] ⇌ glycine betaine [periplasm]. Glycine betaine transport via diffusion (extracellular to periplasm), encoded by FHEAKKOM_01144 or FHEAKKOM_00485 or FHEAKKOM_00020 or FHEAKKOM_04010.
- glycerol [extracellular space] ⇌ glycerol [periplasm]. glycerol transport via diffusion (extracellular to periplasm), encoded by FHEAKKOM_01144 or FHEAKKOM_00485 or FHEAKKOM_00020 or FHEAKKOM_04010.
- sn-glycerol 3-phosphate(2-) [extracellular space] ⇌ sn-glycerol 3-phosphate(2-) [periplasm]. Glycerol-3-phosphate transport via diffusion (extracellular to periplasm), encoded by FHEAKKOM_01144 or FHEAKKOM_00485 or FHEAKKOM_00020 or FHEAKKOM_04010.
- glycolate [extracellular space] ⇌ glycolate [periplasm]. glycolate transport via diffusion (extracellular to periplasm), encoded by FHEAKKOM_01144 or FHEAKKOM_00485 or FHEAKKOM_00020 or FHEAKKOM_04010.
- GTP(4-) [extracellular space] ⇌ GTP(4-) [periplasm]. GTP transport via diffusion (extracellular to periplasm), encoded by FHEAKKOM_00020 or FHEAKKOM_04010 or FHEAKKOM_01144 or FHEAKKOM_00485.
- hydron [extracellular space] ⇌ hydron [periplasm]. proton transport via diffusion (extracellular to periplasm), encoded by FHEAKKOM_01144 or FHEAKKOM_00485 or FHEAKKOM_00020 or FHEAKKOM_04010.
- dihydrogen [extracellular space] ⇌ dihydrogen [periplasm]. hydrogen transport via diffusion (extracellular to periplasm), encoded by FHEAKKOM_01144 or FHEAKKOM_00485 or FHEAKKOM_00020 or FHEAKKOM_04010.
- H2O [extracellular space] ⇌ H2O [periplasm]. H2O transport via diffusion (extracellular to periplasm), encoded by FHEAKKOM_00087 or FHEAKKOM_00457 or FHEAKKOM_04010 or FHEAKKOM_01144 or FHEAKKOM_00020 or FHEAKKOM_00485.
- cadaverine(2+) [extracellular space] ⇌ cadaverine(2+) [periplasm]. 1,5-Diaminopentane transport via diffusion (extracellular to periplasm), encoded by FHEAKKOM_01144 or FHEAKKOM_00485 or FHEAKKOM_00020 or FHEAKKOM_04010.
- (S)-propane-1,2-diol [extracellular space] ⇌ (S)-propane-1,2-diol [periplasm]. (S)-Propane-1,2-diol transport via diffusion (extracellular to periplasm), encoded by FHEAKKOM_01144 or FHEAKKOM_00485 or FHEAKKOM_00020 or FHEAKKOM_04010.
- 2-dehydro-3-deoxy-D-gluconate [extracellular space] ⇌ 2-dehydro-3-deoxy-D-gluconate [periplasm]. 2-dehydro-3-deoxy-D-gluconate transport via diffusion (extracellular to periplasm), encoded by FHEAKKOM_01144 or FHEAKKOM_00485 or FHEAKKOM_00020 or FHEAKKOM_04010.
- aldehydo-D-galacturonate [extracellular space] ⇌ aldehydo-D-galacturonate [periplasm]. D-galacturonate transport via diffusion (extracellular to periplasm), encoded by FHEAKKOM_01144 or FHEAKKOM_00485 or FHEAKKOM_00020 or FHEAKKOM_04010.
- alpha-D-galactose [extracellular space] ⇌ alpha-D-galactose [periplasm]. D-galactose transport via diffusion (extracellular to periplasm), encoded by FHEAKKOM_01144 or FHEAKKOM_00485 or FHEAKKOM_00020 or FHEAKKOM_04010.
- galactarate(2-) [extracellular space] ⇌ galactarate(2-) [periplasm]. D-galactarte transport via diffusion (extracellular to periplasm), encoded by FHEAKKOM_01144 or FHEAKKOM_00485 or FHEAKKOM_00020 or FHEAKKOM_04010.
- D-galactonate [extracellular space] ⇌ D-galactonate [periplasm]. D-galactonate transport via diffusion (extracellular to periplasm), encoded by FHEAKKOM_01144 or FHEAKKOM_00485 or FHEAKKOM_00020 or FHEAKKOM_04010.
- galactitol [extracellular space] ⇌ galactitol [periplasm]. Galactitol transport via diffusion (extracellular to periplasm), encoded by FHEAKKOM_01144 or FHEAKKOM_00485 or FHEAKKOM_00020 or FHEAKKOM_04010.
- 2-ammonio-2-deoxy-D-glucopyranose [extracellular space] ⇌ 2-ammonio-2-deoxy-D-glucopyranose [periplasm]. D-glucosamine transport via diffusion (extracellular to periplasm), encoded by FHEAKKOM_01144 or FHEAKKOM_00485 or FHEAKKOM_00020 or FHEAKKOM_04010.
- 4-(trimethylammonio)butanoate [extracellular space] ⇌ 4-(trimethylammonio)butanoate [periplasm]. gamma-butyrobetaine transport via diffusion (extracellular to periplasm), encoded by FHEAKKOM_01144 or FHEAKKOM_00485 or FHEAKKOM_00020 or FHEAKKOM_04010.
- 3H-indole [extracellular space] ⇌ 3H-indole [periplasm]. Indole transport via diffusion (extracellular to periplasm), encoded by FHEAKKOM_01144 or FHEAKKOM_00485 or FHEAKKOM_00020 or FHEAKKOM_04010.
- (S)-lactate [extracellular space] ⇌ (S)-lactate [periplasm]. L-lactate transport via diffusion (extracellular to periplasm), encoded by FHEAKKOM_00485 or FHEAKKOM_00020 or FHEAKKOM_04010 or FHEAKKOM_01144.
- L-histidine zwitterion [extracellular space] ⇌ L-histidine zwitterion [periplasm]. L-histidine transport via diffusion (extracellular to periplasm), encoded by FHEAKKOM_01144 or FHEAKKOM_00485 or FHEAKKOM_00020 or FHEAKKOM_04010.
- hexanoate [extracellular space] ⇌ hexanoate [periplasm]. Hexanoate transport via diffusion (extracellular to periplasm), encoded by FHEAKKOM_01144 or FHEAKKOM_00485 or FHEAKKOM_00020 or FHEAKKOM_04010.
- hypoxanthine [extracellular space] ⇌ hypoxanthine [periplasm]. Hypoxanthine transport via diffusion (extracellular to periplasm), encoded by FHEAKKOM_04010 or FHEAKKOM_01144 or FHEAKKOM_00485 or FHEAKKOM_00020.
- L-idonate [extracellular space] ⇌ L-idonate [periplasm]. L-idonate transport via diffusion (extracellular to periplasm), encoded by FHEAKKOM_01144 or FHEAKKOM_00485 or FHEAKKOM_00020 or FHEAKKOM_04010.
- L-isoleucine zwitterion [extracellular space] ⇌ L-isoleucine zwitterion [periplasm]. L-isoleucine transport via diffusion (extracellular to periplasm), encoded by FHEAKKOM_01144 or FHEAKKOM_00485 or FHEAKKOM_00020 or FHEAKKOM_04010.
- myo-inositol [extracellular space] ⇌ myo-inositol [periplasm]. inositol transport via diffusion (extracellular to periplasm), encoded by FHEAKKOM_01144 or FHEAKKOM_00485 or FHEAKKOM_00020 or FHEAKKOM_04010.
- potassium(1+) [extracellular space] ⇌ potassium(1+) [periplasm]. potassium transport via diffusion (extracellular to periplasm), encoded by FHEAKKOM_01144 or FHEAKKOM_00485 or FHEAKKOM_00020 or FHEAKKOM_04010.
- D-glucarate(2-) [extracellular space] ⇌ D-glucarate(2-) [periplasm]. D-glucarate transport via diffusion (extracellular to periplasm), encoded by FHEAKKOM_01144 or FHEAKKOM_00485 or FHEAKKOM_00020 or FHEAKKOM_04010.
- D-gluconate [extracellular space] ⇌ D-gluconate [periplasm]. D-gluconate transport via diffusion (extracellular to periplasm), encoded by FHEAKKOM_01144 or FHEAKKOM_00485 or FHEAKKOM_00020 or FHEAKKOM_04010.
- D-glucopyranuronate [extracellular space] ⇌ D-glucopyranuronate [periplasm]. D-glucuronat transport via diffusion (extracellular to periplasm), encoded by FHEAKKOM_01144 or FHEAKKOM_00485 or FHEAKKOM_00020 or FHEAKKOM_04010.
- L-glutamine [extracellular space] ⇌ L-glutamine [periplasm]. L-glutamine transport via diffusion (extracellular to periplasm), encoded by FHEAKKOM_00485 or FHEAKKOM_00020 or FHEAKKOM_04010 or FHEAKKOM_01144.
- dioxygen [extracellular space] ⇌ dioxygen [periplasm]. oxygen transport via diffusion (extracellular to periplasm), encoded by FHEAKKOM_01144 or FHEAKKOM_00485 or FHEAKKOM_00020 or FHEAKKOM_04010.
- octanoate [extracellular space] ⇌ octanoate [periplasm]. Octanoate transport via diffusion (extracellular to periplasm), encoded by FHEAKKOM_01144 or FHEAKKOM_00485 or FHEAKKOM_00020 or FHEAKKOM_04010.
- (R)-lactate [extracellular space] ⇌ (R)-lactate [periplasm]. D-lactate transport via diffusion (extracellular to periplasm), encoded by FHEAKKOM_01144 or FHEAKKOM_00485 or FHEAKKOM_00020 or FHEAKKOM_04010.
- L-ornithinium(1+) [extracellular space] ⇌ L-ornithinium(1+) [periplasm]. ornithine transport via diffusion (extracellular to periplasm), encoded by FHEAKKOM_01144 or FHEAKKOM_00485 or FHEAKKOM_00020 or FHEAKKOM_04010.
- fructosyllysine(1+) [extracellular space] ⇌ fructosyllysine(1+) [periplasm]. fructoselysine transporter via diffusion (extracellular), encoded by FHEAKKOM_01144 or FHEAKKOM_00485 or FHEAKKOM_00020 or FHEAKKOM_04010.
- D-glucopyranose [extracellular space] → D-glucopyranose [periplasm]. glucose transport via diffusion (extracellular to periplasm), encoded by FHEAKKOM_01980.
- L-aspartate(1-) [extracellular space] ⇌ L-aspartate(1-) [periplasm]. L-aspartate transport via diffusion (extracellular to periplasm), encoded by FHEAKKOM_01144 or FHEAKKOM_00485 or FHEAKKOM_00020 or FHEAKKOM_04010.
- L-phenylalanine zwitterion [extracellular space] ⇌ L-phenylalanine zwitterion [periplasm]. L-phenylalanine transport via diffusion (extracellular to periplasm), encoded by FHEAKKOM_01144 or FHEAKKOM_00485 or FHEAKKOM_00020 or FHEAKKOM_04010.
- phosphate [extracellular space] ⇌ phosphate [periplasm]. phosphate transport via diffusion (extracellular to periplasm), encoded by FHEAKKOM_01144 or FHEAKKOM_00485 or FHEAKKOM_00020 or FHEAKKOM_04010.
- L-rhamnopyranose [extracellular space] ⇌ L-rhamnopyranose [periplasm]. L-rhamnose transport via diffusion (extracellular to periplasm), encoded by FHEAKKOM_01144 or FHEAKKOM_04010 or FHEAKKOM_00485 or FHEAKKOM_00020.
- lactose [extracellular space] ⇌ lactose [periplasm]. Lactose transport via diffusion (extracellular to periplasm), encoded by FHEAKKOM_01144 or FHEAKKOM_00485 or FHEAKKOM_00020 or FHEAKKOM_04010.
- L-leucine zwitterion [extracellular space] ⇌ L-leucine zwitterion [periplasm]. L-leucine transport via diffusion (extracellular to periplasm), encoded by FHEAKKOM_01144 or FHEAKKOM_00485 or FHEAKKOM_00020 or FHEAKKOM_04010.
- L-lysinium(1+) [extracellular space] ⇌ L-lysinium(1+) [periplasm]. L-lysine transport via diffusion (extracellular to periplasm), encoded by FHEAKKOM_01144 or FHEAKKOM_00485 or FHEAKKOM_00020 or FHEAKKOM_04010.
- L-lyxopyranose [extracellular space] ⇌ L-lyxopyranose [periplasm]. L-Lyxose transport via diffusion (extracellular to periplasm), encoded by FHEAKKOM_01144 or FHEAKKOM_00485 or FHEAKKOM_00020 or FHEAKKOM_04010.
- D-mannopyranose [extracellular space] ⇌ D-mannopyranose [periplasm]. D-mannose transport via diffusion (extracellular to periplasm), encoded by FHEAKKOM_01144 or FHEAKKOM_00485 or FHEAKKOM_00020 or FHEAKKOM_04010.
- alpha-D-mannose 6-phosphate(2-) [extracellular space] ⇌ alpha-D-mannose 6-phosphate(2-) [periplasm]. Mannose 6-phosphate transport via diffusion (extracellular to periplasm), encoded by FHEAKKOM_04010 or FHEAKKOM_01144 or FHEAKKOM_00485 or FHEAKKOM_00020.
- melibiose [extracellular space] ⇌ melibiose [periplasm]. melibiose transport via diffusion (extracellular to periplasm), encoded by FHEAKKOM_01144 or FHEAKKOM_00485 or FHEAKKOM_00020 or FHEAKKOM_04010.
- dimethyl sulfoxide [extracellular space] ⇌ dimethyl sulfoxide [periplasm]. Dimethyl sulfoxide transport via diffusion (extracellular to periplasm), encoded by FHEAKKOM_01144 or FHEAKKOM_00485 or FHEAKKOM_00020 or FHEAKKOM_04010.
- beta-D-fructofuranose [extracellular space] ⇌ beta-D-fructofuranose [periplasm]. D-fructose transport via diffusion (extracellular to periplasm), encoded by FHEAKKOM_01144 or FHEAKKOM_00485 or FHEAKKOM_00020 or FHEAKKOM_04010.
- alpha-L-fucose [extracellular space] ⇌ alpha-L-fucose [periplasm]. L-fucose transport via diffusion (extracellular to periplasm), encoded by FHEAKKOM_01144 or FHEAKKOM_00485 or FHEAKKOM_00020 or FHEAKKOM_04010.
- fumarate(2-) [extracellular space] ⇌ fumarate(2-) [periplasm]. Fumarate transport via diffusion (extracellular to periplasm), encoded by FHEAKKOM_01144 or FHEAKKOM_00485 or FHEAKKOM_00020 or FHEAKKOM_04010.
- iron(2+) [extracellular space] ⇌ iron(2+) [periplasm]. iron (II) transport via diffusion (extracellular to periplasm), encoded by FHEAKKOM_00020 or FHEAKKOM_04010 or FHEAKKOM_01144 or FHEAKKOM_00485.
- NMN(-) [extracellular space] ⇌ NMN(-) [periplasm]. NMN transport via diffusion (extracellular to periplasm), encoded by FHEAKKOM_01144 or FHEAKKOM_00485 or FHEAKKOM_00020 or FHEAKKOM_04010.
- nitrite [extracellular space] ⇌ nitrite [periplasm]. nitrite transport via diffusion (extracellular to periplasm), encoded by FHEAKKOM_01144 or FHEAKKOM_00485 or FHEAKKOM_00020 or FHEAKKOM_04010.
- 2',3'-cyclic AMP(1-) [extracellular space] ⇌ 2',3'-cyclic AMP(1-) [periplasm]. 23cAMP transport via diffusion (extracellular to periplasm), encoded by FHEAKKOM_01144 or FHEAKKOM_00485 or FHEAKKOM_00020 or FHEAKKOM_04010.
- 2',3'-cyclic CMP(1-) [extracellular space] ⇌ 2',3'-cyclic CMP(1-) [periplasm]. 23cCMP transport via diffusion (extracellular to periplasm), encoded by FHEAKKOM_01144 or FHEAKKOM_00485 or FHEAKKOM_00020 or FHEAKKOM_04010.
- 2',3'-cyclic UMP(1-) [extracellular space] ⇌ 2',3'-cyclic UMP(1-) [periplasm]. 23cUMP transport via diffusion (extracellular to periplasm), encoded by FHEAKKOM_01144 or FHEAKKOM_00485 or FHEAKKOM_00020 or FHEAKKOM_04010.
- 2',3'-cyclic GMP(1-) [extracellular space] ⇌ 2',3'-cyclic GMP(1-) [periplasm]. 23cGMP transport via diffusion (extracellular to periplasm), encoded by FHEAKKOM_01144 or FHEAKKOM_00485 or FHEAKKOM_00020 or FHEAKKOM_04010.
- 3'-AMP(2-) [extracellular space] ⇌ 3'-AMP(2-) [periplasm]. 3AMP transport via diffusion (extracellular to periplasm), encoded by FHEAKKOM_01144 or FHEAKKOM_00485 or FHEAKKOM_00020 or FHEAKKOM_04010.
- 3'-CMP(2-) [extracellular space] ⇌ 3'-CMP(2-) [periplasm]. 3CMP transport via diffusion (extracellular to periplasm), encoded by FHEAKKOM_01144 or FHEAKKOM_00485 or FHEAKKOM_00020 or FHEAKKOM_04010.
- GDP(3-) [extracellular space] ⇌ GDP(3-) [periplasm]. GDP transport via diffusion (extracellular to periplasm), encoded by FHEAKKOM_00485 or FHEAKKOM_00020 or FHEAKKOM_04010 or FHEAKKOM_01144.
- trimethylammonium [extracellular space] ⇌ trimethylammonium [periplasm]. Trimethylamine transport via diffusion (extracellular to periplasm), encoded by FHEAKKOM_01144 or FHEAKKOM_00485 or FHEAKKOM_00020 or FHEAKKOM_04010.
- trimethylamine N-oxide [extracellular space] ⇌ trimethylamine N-oxide [periplasm]. Trimethylamine N-oxide transport via diffusion (extracellular to periplasm), encoded by FHEAKKOM_01144 or FHEAKKOM_00485 or FHEAKKOM_00020 or FHEAKKOM_04010.
- alpha,alpha-trehalose [extracellular space] ⇌ alpha,alpha-trehalose [periplasm]. trehalose transport via diffusion (extracellular to periplasm), encoded by FHEAKKOM_01144 or FHEAKKOM_00485 or FHEAKKOM_00020 or FHEAKKOM_04010.
- L-tryptophan zwitterion [extracellular space] ⇌ L-tryptophan zwitterion [periplasm]. L-tryptophan transport via diffusion (extracellular to periplasm), encoded by FHEAKKOM_01144 or FHEAKKOM_00485 or FHEAKKOM_00020 or FHEAKKOM_04010.
- (R)-pantothenate [extracellular space] ⇌ (R)-pantothenate [periplasm]. Pantothenate transport via diffusion (extracellular to periplasm), encoded by FHEAKKOM_01144 or FHEAKKOM_00485 or FHEAKKOM_00020 or FHEAKKOM_04010.
- L-tyrosine [extracellular space] ⇌ L-tyrosine [periplasm]. L-tyrosine transport via diffusion (extracellular to periplasm), encoded by FHEAKKOM_01144 or FHEAKKOM_00485 or FHEAKKOM_00020 or FHEAKKOM_04010.
- uracil [extracellular space] ⇌ uracil [periplasm]. uracil transport via diffusion (extracellular to periplasm), encoded by FHEAKKOM_01144 or FHEAKKOM_00485 or FHEAKKOM_00020 or FHEAKKOM_04010.
- carbamimidic acid [extracellular space] ⇌ carbamimidic acid [periplasm]. Urea transport via diffusion (extracellular to periplasm), encoded by FHEAKKOM_01144 or FHEAKKOM_00485 or FHEAKKOM_00020 or FHEAKKOM_04010.
- ethanesulfonate [extracellular space] ⇌ ethanesulfonate [periplasm]. ethanesulfonate transport via diffusion (extracellular to periplasm), encoded by FHEAKKOM_01144 or FHEAKKOM_00485 or FHEAKKOM_00020 or FHEAKKOM_04010.
- butane-1-sulfonate [extracellular space] ⇌ butane-1-sulfonate [periplasm]. butanesulfonate transport via diffusion (extracellular to periplasm), encoded by FHEAKKOM_01144 or FHEAKKOM_00485 or FHEAKKOM_00020 or FHEAKKOM_04010.
- (R)-lipoic acid [extracellular space] ⇌ (R)-lipoic acid [periplasm]. lipoate transport via diffusion (extracellular to periplasm), encoded by FHEAKKOM_00020 or FHEAKKOM_04010 or FHEAKKOM_00485 or FHEAKKOM_01144.
- L-valine zwitterion [extracellular space] ⇌ L-valine zwitterion [periplasm]. L-valine transport via diffusion (extracellular to periplasm), encoded by FHEAKKOM_01144 or FHEAKKOM_00485 or FHEAKKOM_00020 or FHEAKKOM_04010.
- 7H-xanthine [extracellular space] ⇌ 7H-xanthine [periplasm]. xanthine transport via diffusion (extracellular to periplasm), encoded by FHEAKKOM_01144 or FHEAKKOM_00485 or FHEAKKOM_00020 or FHEAKKOM_04010.
- D-xylopyranose [extracellular space] ⇌ D-xylopyranose [periplasm]. D-xylose transport via diffusion (extracellular to periplasm), encoded by FHEAKKOM_01144 or FHEAKKOM_00485 or FHEAKKOM_00020 or FHEAKKOM_04010.
- 3-phenylpropionate [extracellular space] ⇌ 3-phenylpropionate [periplasm]. 3-phenylpropionate transport via diffusion (extracellular to periplasm), encoded by FHEAKKOM_01144 or FHEAKKOM_00485 or FHEAKKOM_00020 or FHEAKKOM_04010.
- gamma-aminobutyric acid [extracellular space] ⇌ gamma-aminobutyric acid [periplasm]. 4-aminobutyrate transport via diffusion (extracellular to periplasm), encoded by FHEAKKOM_01144 or FHEAKKOM_00485 or FHEAKKOM_00020 or FHEAKKOM_04010.
- hydrogenphosphite [extracellular space] ⇌ hydrogenphosphite [periplasm]. Phosphonate transport via diffusion (extracellular to periplasm), encoded by FHEAKKOM_01144 or FHEAKKOM_00485 or FHEAKKOM_00020 or FHEAKKOM_04010.
- beta-D-galactose [extracellular space] ⇌ beta-D-galactose [periplasm]. beta D-galactose transport via diffusion (extracellular to periplasm), encoded by FHEAKKOM_04010 or FHEAKKOM_01144 or FHEAKKOM_00485 or FHEAKKOM_00020.
- 1,4-butanediammonium [extracellular space] ⇌ 1,4-butanediammonium [periplasm]. putrescine transport via diffusion (extracellular to periplasm), encoded by FHEAKKOM_01144 or FHEAKKOM_00485 or FHEAKKOM_00020 or FHEAKKOM_04010.
- pyruvate [extracellular space] ⇌ pyruvate [periplasm]. pyruvate transport via diffusion (extracellular to periplasm), encoded by FHEAKKOM_01144 or FHEAKKOM_00485 or FHEAKKOM_00020 or FHEAKKOM_04010.
- sulfonatoacetate [extracellular space] ⇌ sulfonatoacetate [periplasm]. sulfoaceate transport via diffusion (extracellular to periplasm), encoded by FHEAKKOM_00020 or FHEAKKOM_04010 or FHEAKKOM_01144 or FHEAKKOM_00485.
- D-serine [extracellular space] ⇌ D-serine [periplasm]. D-serine transport via diffusion (extracellular to periplasm), encoded by FHEAKKOM_01144 or FHEAKKOM_00485 or FHEAKKOM_00020 or FHEAKKOM_04010.
- L-serine [extracellular space] ⇌ L-serine [periplasm]. L-serine transport via diffusion (extracellular to periplasm), encoded by FHEAKKOM_01144 or FHEAKKOM_00485 or FHEAKKOM_00020 or FHEAKKOM_04010.
- nitric oxide [extracellular space] ⇌ nitric oxide [periplasm]. nitric oxide transport via diffusion (extracellular to periplasm), encoded by FHEAKKOM_01144 or FHEAKKOM_00485 or FHEAKKOM_00020 or FHEAKKOM_04010.
- dinitrogen oxide [extracellular space] ⇌ dinitrogen oxide [periplasm]. nitrious oxide transport via diffusion (extracellular to periplasm), encoded by FHEAKKOM_01144 or FHEAKKOM_00485 or FHEAKKOM_00020 or FHEAKKOM_04010.
- 2-phenylethanaminium [extracellular space] ⇌ 2-phenylethanaminium [periplasm]. phenethylamine transport via diffusion (extracellular to periplasm), encoded by FHEAKKOM_01144 or FHEAKKOM_00485 or FHEAKKOM_00020 or FHEAKKOM_04010.
- phenylacetaldehyde [extracellular space] ⇌ phenylacetaldehyde [periplasm]. phenethylacetaldehyde transport via diffusion (extracellular to periplasm), encoded by FHEAKKOM_01144 or FHEAKKOM_00485 or FHEAKKOM_00020 or FHEAKKOM_04010.
- N-acetyl-alpha-D-galactosamine 1-phosphate(2-) [extracellular space] ⇌ N-acetyl-alpha-D-galactosamine 1-phosphate(2-) [periplasm]. N-acetyl-D-galactosamine 1-phosphate transport via diffusion (extracellular to periplasm), encoded by FHEAKKOM_01144 or FHEAKKOM_00485 or FHEAKKOM_00020 or FHEAKKOM_04010.
- N-acetyl-alpha-D-galactosamine [extracellular space] ⇌ N-acetyl-alpha-D-galactosamine [periplasm]. N-acetyl-D-galactosamine transport via diffusion (extracellular to periplasm), encoded by FHEAKKOM_01144 or FHEAKKOM_00485 or FHEAKKOM_00020 or FHEAKKOM_04010.
- 1-phosphonato-alpha-D-glucuronate(3-) [extracellular space] ⇌ 1-phosphonato-alpha-D-glucuronate(3-) [periplasm]. D-glucuronate 1-phosphate transport via diffusion (extracellular to periplasm), encoded by FHEAKKOM_01144 or FHEAKKOM_00485 or FHEAKKOM_00020 or FHEAKKOM_04010.
- UDP-alpha-D-glucuronate(3-) [extracellular space] ⇌ UDP-alpha-D-glucuronate(3-) [periplasm]. UDP-D-glucuronate transport via diffusion (extracellular to periplasm), encoded by FHEAKKOM_01144 or FHEAKKOM_00485 or FHEAKKOM_00020 or FHEAKKOM_04010.
- isethionate [extracellular space] ⇌ isethionate [periplasm]. isethionate transport via diffusion (extracellular to periplasm), encoded by FHEAKKOM_01144 or FHEAKKOM_00485 or FHEAKKOM_00020 or FHEAKKOM_04010.
- UDP-alpha-D-glucose(2-) [extracellular space] ⇌ UDP-alpha-D-glucose(2-) [periplasm]. UDPglucose transport via diffusion (extracellular to periplasm), encoded by FHEAKKOM_01144 or FHEAKKOM_00485 or FHEAKKOM_00020 or FHEAKKOM_04010.
- UDP-alpha-D-galactose(2-) [extracellular space] ⇌ UDP-alpha-D-galactose(2-) [periplasm]. UDPgalactose transport via diffusion (extracellular to periplasm), encoded by FHEAKKOM_00485 or FHEAKKOM_00020 or FHEAKKOM_04010 or FHEAKKOM_01144.
- N-acetyl-alpha-D-glucosamine 1-phosphate(2-) [extracellular space] ⇌ N-acetyl-alpha-D-glucosamine 1-phosphate(2-) [periplasm]. N-acetyl-D-glucosamine 1-phosphate transport via diffusion (extracellular to periplasm), encoded by FHEAKKOM_01144 or FHEAKKOM_00485 or FHEAKKOM_00020 or FHEAKKOM_04010.
- UDP-N-acetyl-alpha-D-glucosamine(2-) [extracellular space] ⇌ UDP-N-acetyl-alpha-D-glucosamine(2-) [periplasm]. UDP-N-acetyl-D-glucosamine transport via diffusion (extracellular to periplasm), encoded by FHEAKKOM_01144 or FHEAKKOM_00485 or FHEAKKOM_00020 or FHEAKKOM_04010.
- UDP-N-acetyl-alpha-D-galactosamine(2-) [extracellular space] ⇌ UDP-N-acetyl-alpha-D-galactosamine(2-) [periplasm]. UDP-N-acetyl-D-galactosamine transport via diffusion (extracellular to periplasm), encoded by FHEAKKOM_01144 or FHEAKKOM_00485 or FHEAKKOM_00020 or FHEAKKOM_04010.
- hydrogen cyanide [extracellular space] ⇌ hydrogen cyanide [periplasm]. Cyanide transport via diffusion (extracellular to periplasm), encoded by FHEAKKOM_01144 or FHEAKKOM_00485 or FHEAKKOM_00020 or FHEAKKOM_04010.
- sulfite [extracellular space] ⇌ sulfite [periplasm]. sulfite transport via diffusion (extracellular to periplasm), encoded by FHEAKKOM_01144 or FHEAKKOM_00485 or FHEAKKOM_00020 or FHEAKKOM_04010.
- thiocyanate [extracellular space] ⇌ thiocyanate [periplasm]. Thiocyanate transport via diffusion (extracellular to periplasm), encoded by FHEAKKOM_01144 or FHEAKKOM_00485 or FHEAKKOM_00020 or FHEAKKOM_04010.
- L-methionine (S)-S-oxide [extracellular space] ⇌ L-methionine (S)-S-oxide [periplasm]. L-methionine S-oxide diffusion (extracellular), encoded by FHEAKKOM_01144 or FHEAKKOM_00485 or FHEAKKOM_00020 or FHEAKKOM_04010.
- L-methionine (R)-S-oxide [extracellular space] ⇌ L-methionine (R)-S-oxide [periplasm]. L-methionine R-oxide diffusion (extracellular), encoded by FHEAKKOM_01144 or FHEAKKOM_00485 or FHEAKKOM_00020 or FHEAKKOM_04010.
- 3'-UMP(2-) [extracellular space] ⇌ 3'-UMP(2-) [periplasm]. 3UMP transport via diffusion (extracellular to periplasm), encoded by FHEAKKOM_01144 or FHEAKKOM_00485 or FHEAKKOM_00020 or FHEAKKOM_04010.
- methanesulfonate [extracellular space] ⇌ methanesulfonate [periplasm]. methanesulfonate transport via diffusion (extracellular to periplasm), encoded by FHEAKKOM_01144 or FHEAKKOM_00485 or FHEAKKOM_00020 or FHEAKKOM_04010.
- guanosine 3'-monophosphate(2-) [extracellular space] ⇌ guanosine 3'-monophosphate(2-) [periplasm]. 3GMP transport via diffusion (extracellular to periplasm), encoded by FHEAKKOM_01144 or FHEAKKOM_00485 or FHEAKKOM_00020 or FHEAKKOM_04010.
- sulfate [extracellular space] ⇌ sulfate [periplasm]. sulfate transport via diffusion (extracellular to periplasm), encoded by FHEAKKOM_01144 or FHEAKKOM_00485 or FHEAKKOM_00020 or FHEAKKOM_04010.
- dopaminium(1+) [extracellular space] ⇌ dopaminium(1+) [periplasm]. dopamine transport via diffusion (extracellular to periplasm), encoded by FHEAKKOM_01144 or FHEAKKOM_00485 or FHEAKKOM_00020 or FHEAKKOM_04010.
- (4-hydroxyphenyl)acetaldehyde [extracellular space] ⇌ (4-hydroxyphenyl)acetaldehyde [periplasm]. 4-hydroxyphenylacetaldehyde transport via diffusion (extracellular to periplasm), encoded by FHEAKKOM_01144 or FHEAKKOM_00485 or FHEAKKOM_00020 or FHEAKKOM_04010.
- spermidine(3+) [extracellular space] ⇌ spermidine(3+) [periplasm]. spermidine transport via diffusion (extracellular to periplasm), encoded by FHEAKKOM_04010 or FHEAKKOM_01144 or FHEAKKOM_00485 or FHEAKKOM_00020.
- ethanolaminium(1+) [extracellular space] ⇌ ethanolaminium(1+) [periplasm]. ethanolamine transport via diffusion (extracellular), encoded by FHEAKKOM_01144 or FHEAKKOM_00485 or FHEAKKOM_00020 or FHEAKKOM_04010.
- sn-glycero-3-phosphoserine(1-) [extracellular space] ⇌ sn-glycero-3-phosphoserine(1-) [periplasm]. glycerophosphserine transport via diffusion (extracellular to periplasm), encoded by FHEAKKOM_01144 or FHEAKKOM_00485 or FHEAKKOM_00020 or FHEAKKOM_04010.
- succinate(2-) [extracellular space] ⇌ succinate(2-) [periplasm]. succinate transport via diffusion (extracellular to periplasm), encoded by FHEAKKOM_01144 or FHEAKKOM_00485 or FHEAKKOM_00020 or FHEAKKOM_04010.
- sucrose [extracellular space] ⇌ sucrose [periplasm]. sucrose transport transport via diffusion (extracellular to periplasm), encoded by FHEAKKOM_01144 or FHEAKKOM_00485 or FHEAKKOM_00020 or FHEAKKOM_04010.
- glycerol 2-phosphate(2-) [extracellular space] ⇌ glycerol 2-phosphate(2-) [periplasm]. Glycerol-2-phosphate transport via diffusion (extracellular to periplasm), encoded by FHEAKKOM_01144 or FHEAKKOM_00485 or FHEAKKOM_00020 or FHEAKKOM_04010.
- O-phosphonato-L-serine(2-) [extracellular space] ⇌ O-phosphonato-L-serine(2-) [periplasm]. phospho-L-serine transport via diffusion (extracellular to periplasm), encoded by FHEAKKOM_01144 or FHEAKKOM_00485 or FHEAKKOM_00020 or FHEAKKOM_04010.
- L-tartrate(2-) [extracellular space] ⇌ L-tartrate(2-) [periplasm]. Tartrate transport via diffusion (extracellular to periplasm), encoded by FHEAKKOM_01144 or FHEAKKOM_00485 or FHEAKKOM_00020 or FHEAKKOM_04010.
- D-ribofuranose 5-phosphate(2-) [extracellular space] ⇌ D-ribofuranose 5-phosphate(2-) [periplasm]. Ribose 5-phosphate transport via diffusion (extracellular to periplasm), encoded by FHEAKKOM_01144 or FHEAKKOM_00485 or FHEAKKOM_00020 or FHEAKKOM_04010.
- O-phosphonato-L-threonine(2-) [extracellular space] ⇌ O-phosphonato-L-threonine(2-) [periplasm]. phospho-L-threonine transport via diffusion (extracellular to periplasm), encoded by FHEAKKOM_01144 or FHEAKKOM_00485 or FHEAKKOM_00020 or FHEAKKOM_04010.
- O(4)-phosphonatotyrosine(2-) [extracellular space] ⇌ O(4)-phosphonatotyrosine(2-) [periplasm]. phopho-L-tyrosine transport via diffusion (extracellular to periplasm), encoded by FHEAKKOM_01144 or FHEAKKOM_00485 or FHEAKKOM_00020 or FHEAKKOM_04010.
- taurine [extracellular space] ⇌ taurine [periplasm]. taurine transport via diffusion (extracellular to periplasm), encoded by FHEAKKOM_01144 or FHEAKKOM_00485 or FHEAKKOM_00020 or FHEAKKOM_04010.
- L-threonine zwitterion [extracellular space] ⇌ L-threonine zwitterion [periplasm]. L-threonine transport via diffusion (extracellular to periplasm), encoded by FHEAKKOM_01144 or FHEAKKOM_00485 or FHEAKKOM_00020 or FHEAKKOM_04010.
- thymidine [extracellular space] ⇌ thymidine [periplasm]. thymidine transport via diffusion (extracellular to periplasm), encoded by FHEAKKOM_01144 or FHEAKKOM_00485 or FHEAKKOM_00020 or FHEAKKOM_04010.
- citrate(3-) [extracellular space] ⇌ citrate(3-) [periplasm]. citrate transport via diffusion (extracellular to periplasm), encoded by FHEAKKOM_01144 or FHEAKKOM_00485 or FHEAKKOM_00020 or FHEAKKOM_04010.